One subsystem of PlantCoreMetabolism v2.0.0 (cropsinsilico/tissue-specific-FBA-models), a genome-scale metabolic model of an organism or community that the file does not name: 7 reactions.

1. ADENYL-KIN-RXN:Adenylate kinase, EC 2.7.4.3
   0.35 aATP + 0.65 H+ + 0.65 ATP + AMP <=> ADP + aADP  (cytoplasm)

2. ADENYL-KIN-RXN:Adenylate kinase, EC 2.7.4.3
   0.1 aATP + AMP + 0.9 ATP + 0.3 H+ <=> 0.4 aADP + 1.6 ADP  (plastid)

3. ADPREDUCT-RXN:NIL, EC 1.17.4.1
   0.8 ADP + Reduced thioredoxin + 0.2 aADP + 0.01 H+ => Oxidized thioredoxin + 0.79 dADP + H2O + 0.21 dADP  (plastid)

4. DADPKIN-RXN:NIL, EC 2.7.4.6
   0.1 aATP + 0.79 dADP + 0.9 ATP + 0.21 dADP + 0.1 H+ => 0.21 dATP + 0.79 dATP + 0.8 ADP + 0.2 aADP  (plastid)

5. ADENYL-KIN-RXN:Adenylate kinase, EC 2.7.4.3
   0.1 aATP + 0.9 ATP + AMP + 0.3 H+ <=> 0.4 aADP + 1.6 ADP  (mitochondrion)

6. ADENYLOSUCCINATE-SYNTHASE-RXN:adenylosuccinate synthetase, EC 6.3.4.4
   0.1 aGTP + IMP + L-ASPARTATE + 0.9 GTP => Adenylosuccinate + 0.2 GDP + 1.3 H+ + Pi + 0.8 aGDP  (plastid)

7. AMPSYN-RXN:Adenylosuccinate lyase, EC 4.3.2.2
   Adenylosuccinate => AMP + Fumarate  (plastid)

Subsystem: adenosinenucleotidesless thanigreater thandenovoless than/igreater thanbiosynthesis